Cardiolipin Biosynthesis CL(14:1(11Z)/16:1(11Z)/16:1(11Z)/20:1(11Z)) (SMP0009211, PW010069)

Organism: Saccharomyces cerevisiae
Category: Metabolic

Summary
The biosynthesis of cardiolipin (CL) begins in the endoplasmic reticulum. Glycerone phosphate interacts with an NADPH resulting in the release of NADP and glycerol 3-phosphate. Glycerol 3-phosphate reacts with glycerol-3-phosphate O-acyltransferase resulting in the release of 1-acyl-sn-glycerol 3-phosphate (lysophosphatidic acid or LysoPA). The resulting compound reacts with an acyl-CoA via lysophosphatidate acyltransferase, resulting in the release of a phosphatidic acid (PA or 1,2-diacyl-sn-glycerol 3-phosphate). Phosphatidic acid is transported to the mitochondrial outer membrane. Once in, it gets transported into the mitochondrial inner membrane. The phosphatidic acid reacts with cytidine triphosphate through a phosphatidate cytidyltransferase resulting in the release of a CDP-diacylglycerol (CDP-DG). The resulting compound reacts with a glycerol 3-phosphate through a CDP-diacylglycerol-glycerol-3-phosphate 3-phosphatidyltransferase resulting in the release of cytidine monophosphate and phosphatidylglycerophosphate (PGP). PGP reacts with phosphatidylglycerophosphatase GEP4 resulting in the release of phosphatidylglycerol (PG). PG reacts with a CDP-DG through a cardiolipin synthase resulting in the release of CL and cytidine monophosphate. Cardiolipin remodelling begins with the removal of an acyl chain to form 1-monolysocardiolipin (1-MLCL) via the lipase Cld1p. This is followed by the enzyme Taz1p transferring an acyl chain from a phospholipid (e.g. phosphatidylcholine) to reform cardiolipin.

Reactions
1. Hydrogen Ion + Glycerone phosphate + NADPH => NADP + Glycerol 3-phosphate
2. (2E)-Hexadecenoyl-CoA + Glycerol 3-phosphate => Coenzyme A + 1-palmitoylglycerol 3-phosphate; catalysed by Glycerol-3-phosphate O-acyltransferase (GPT2, SCT1)
3. Palmityl-CoA + 1-palmitoylglycerol 3-phosphate => Coenzyme A + PA(14:1(11Z)/16:1(11Z)); catalysed by oleoyl-CoA: lysophosphatidate acyltransferase (LOA1, ALE1, TGL4, SLC1, TGL5)
4. Transport: PA(14:1(11Z)/16:1(11Z)) [Endoplasmic Reticulum] => PA(14:1(11Z)/16:1(11Z)) [Mitochondrial Outer Membrane]; transporter: ERMES COMPLEX (MMM1, MDM12, MDM10, MDM34)
5. Transport: PA(14:1(11Z)/16:1(11Z)) [Mitochondrial Outer Membrane] => PA(14:1(11Z)/16:1(11Z)) [Inner Membrane]; transporter: Ups1/Mdm35p heterodimer (UPS1, MDM35)
6. Cytidine triphosphate + Hydrogen Ion + PA(14:1(11Z)/16:1(11Z)) => CDP-DG(14:1(11Z)/16:1(11Z)) + Pyrophosphate; catalysed by Phosphatidate cytidylyltransferase (CDS1, TAM41); EC 2.7.7.41
7. CDP-DG(14:1(11Z)/16:1(11Z)) + Glycerol 3-phosphate => Cytidine monophosphate + Hydrogen Ion + PGP(14:1(11Z)/16:1(11Z)); catalysed by CDP-diacylglycerol--glycerol-3-phosphate 3-phosphatidyltransferase (PGS1); EC 2.7.8.5
8. Water + PGP(14:1(11Z)/16:1(11Z)) => PG(14:1(11Z)/16:1(11Z)) + Phosphate; catalysed by Phosphatidylglycerophosphatase GEP4, mitochondrial (GEP4); EC 3.1.3.27
9. PG(14:1(11Z)/16:1(11Z)) + CDP-DG(16:1(11Z)/20:1(11Z)) => Cytidine monophosphate + Hydrogen Ion + CL(14:1(11Z)/16:1(11Z)/16:1(11Z)/20:1(11Z)); catalysed by Cardiolipin synthase (CMP-forming) (CRD1); EC 2.7.8.41
10. CL(14:1(11Z)/16:1(11Z)/16:1(11Z)/20:1(11Z)) => CL(14:1(11Z)/16:1(11Z)/16:1(11Z)/20:1(11Z)) (the change is not specified)
11. CL(14:1(11Z)/16:1(11Z)/16:1(11Z)/20:1(11Z)) => 1-MLCL(0:0/16:0/16:0/16:0); catalysed by lipase Cldp1 (CENPK1137D_3078)
12. 1-MLCL(0:0/16:0/16:0/16:0) => 2-MLCL(16:0/16:0/16:0/0:0)
13. 2-MLCL(16:0/16:0/16:0/0:0) => 2-MLCL(16:0/16:0/16:0/0:0) (the change is not specified)
14. 2-MLCL(16:0/16:0/16:0/0:0) => CL(14:1(11Z)/16:1(11Z)/16:1(11Z)/20:1(11Z)); catalysed by transacylase Taz1p (CENPK1137D_1833)

Proteins
Glycerol-3-phosphate O-acyltransferase 2 (GPT2, P36148); Glycerol-3-phosphate O-acyltransferase 1 (SCT1, P32784); acyl-CoA:lyso-phospholipid acyltransferase (ALE1, Q08548); Probable 1-acyl-sn-glycerol-3-phosphate acyltransferase (SLC1, P33333); Lipase 4 (TGL4, P36165); Lysophosphatidic acid:oleoyl-CoA acyltransferase 1 (LOA1, Q06508); Lipase 5 (TGL5, Q12043); CDP-diacylglycerol--glycerol-3-phosphate 3-phosphatidyltransferase (PGS1, P25578); Phosphatidate cytidylyltransferase, mitochondrial (TAM41, P53230); Phosphatidylglycerophosphatase GEP4, mitochondrial (GEP4, P38812); Protein UPS1, mitochondrial (UPS1, Q05776); Mitochondrial distribution and morphology protein 34 (MDM34, P53083); Phosphatidate cytidylyltransferase (CDS1, P38221); Mitochondrial distribution and morphology protein 35 (MDM35, O60200); Maintenance of mitochondrial morphology protein 1 (MMM1, P41800); Mitochondrial distribution and morphology protein 10 (MDM10, P18409); Mitochondrial distribution and morphology protein 12 (MDM12, Q92328); Cardiolipin synthase (CMP-forming) (CRD1, Q07560); lipase Cldp1 (CENPK1137D_3078, N1P9W4); transacylase Taz1p (CENPK1137D_1833, N1NWI7)

Metabolites
(2E)-Hexadecenoyl-CoA; 1-MLCL(0:0/16:0/16:0/16:0); 1-palmitoylglycerol 3-phosphate; 2-MLCL(16:0/16:0/16:0/0:0); CDP-DG(14:1(11Z)/16:1(11Z)); CDP-DG(16:1(11Z)/20:1(11Z)); CL(14:1(11Z)/16:1(11Z)/16:1(11Z)/20:1(11Z)); Coenzyme A; Cytidine monophosphate; Cytidine triphosphate; Glycerol 3-phosphate; Glycerone phosphate; Hydrogen Ion; NADP; NADPH; PA(14:1(11Z)/16:1(11Z)); PG(14:1(11Z)/16:1(11Z)); PGP(14:1(11Z)/16:1(11Z)); Palmityl-CoA; Phosphate; Pyrophosphate; Water